Murein Biosynthesis in an organism or community that the file does not name
Subsystem of SRR9220222.asm1 (Gibbons-Lab/2021_microbiome_course_data), a genome-scale metabolic model of an organism or community that the file does not name. It holds 16 reactions and 20 genes.
The model file names no subsystems; reactions are grouped by the subsystem or pathway that their identifiers have in BiGG, VMH, KEGG or MetaCyc, so a group may be only a fragment of its pathway.

reaction | equation | compartment | EC | gene rule | PMID
N-Acetylneuraminate pyruvate-lyase | N-Acetyl-D-mannosamine + H2O + Phosphoenolpyruvate ⇌ N-Acetylneuraminate + Phosphate | cytosol | 2.5.1.56 | k141_63_23 | -
Murein polymerizing transglycosylase | 2 Undecaprenyl-diphospho-N-acetylmuramoyl-(N-acetylglucosamine)-L-ala-D-glu-meso-2,6-diaminopimeloyl-D-ala-D-ala [cytosol] → 2 H+ [cytosol] + Two linked disacharide pentapeptide murein units (uncrosslinked, middle of chain) [periplasm] + 2 Undecaprenyl diphosphate [cytosol] | several | - | k141_142_66 or k141_226_53 or k141_26_16 or k141_312_28 or (k141_142_66 and k141_238_77) or (k141_226_53 and k141_238_77) or (k141_238_77 and k141_26_16) or (k141_142_66 and k141_238_77 and k141_312_23) or (k141_226_53 and k141_238_77 and k141_312_23) or (k141_238_77 and k141_26_16 and k141_312_23) or (k141_238_77 and k141_312_23 and k141_86_15) | -
Murein crosslinking transpeptidase 1A:(A2pm->D-ala) (periplasm) | Two linked disacharide pentapeptide murein units (uncrosslinked, middle of chain) → D-Alanine + Two disacharide linked murein units, pentapeptide crosslinked tetrapeptide (A2pm->D-ala) (middle of chain) | periplasm | - | k141_226_53 or k141_26_16 or k141_286_6 or k141_312_28 or (k141_226_53 and k141_286_6 and k141_312_28) or (k141_26_16 and k141_286_6 and k141_312_28) | -
Murein D,D-carboxypeptidase (murein5px4p) (periplasm) | H2O + Two disacharide linked murein units, pentapeptide crosslinked tetrapeptide (A2pm->D-ala) (middle of chain) → D-Alanine + Two disacharide linked murein units, tetrapeptide corsslinked tetrapeptide (A2pm->D-ala) (middle of chain) | periplasm | 3.4.16.4 | k141_117_27 or k141_286_3 or k141_290_27 or k141_315_95 or k141_38_81 or k141_86_41 | -
Murein L,D-carboxypeptidase (murein5px4p) (periplasm) | H2O + Two disacharide linked murein units, pentapeptide crosslinked tetrapeptide (A2pm->D-ala) (middle of chain) → D-Alanyl-D-alanine + Two disacharide linked murein units, tripeptide crosslinked tetrapeptide (A2pm->D-ala) (middle of chain) | periplasm | 3.4.17.13 | k141_238_32 or k141_23_17 or k141_249_30 or k141_258_18 or k141_315_70 | -
Murein crosslinking transpeptidase 1B:(A2pm->A2pm) (periplasm) | Two linked disacharide pentapeptide murein units (uncrosslinked, middle of chain) → D-Alanyl-D-alanine + Two disacharide linked murein units, pentapeptide corsslinked tripeptide (A2pm->A2pm) (middle of chain) | periplasm | - | k141_226_53 or k141_23_17 or k141_258_18 or k141_26_16 or k141_286_6 | -
Murein L,D-carboxypeptidase (murein5px3p) (periplasm) | H2O + Two disacharide linked murein units, pentapeptide corsslinked tripeptide (A2pm->A2pm) (middle of chain) → D-Alanyl-D-alanine + Two disacharide linked murein units, tripeptide crosslinked tripeptide (A2pm->A2pm) (middle of chain) | periplasm | 3.4.17.13 | k141_238_32 or k141_23_17 or k141_249_30 or k141_258_18 or k141_315_70 | -
Murein D,D-carboxypeptidase (murein5p5p) (periplasm) | H2O + Two linked disacharide pentapeptide murein units (uncrosslinked, middle of chain) → D-Alanine + Two linked disacharide pentapeptide and tetrapeptide murein units (uncrosslinked, middle of chain) | periplasm | 3.4.16.4 | k141_117_27 or k141_286_3 or k141_290_27 or k141_315_95 or k141_38_81 or k141_86_41 | -
Murein D,D-carboxypeptidase (murein5p4p) (periplasm) | H2O + Two linked disacharide pentapeptide and tetrapeptide murein units (uncrosslinked, middle of chain) → D-Alanine + Two linked disacharide tetrapeptide murein units (uncrosslinked, middle of chain) | periplasm | 3.4.16.4 | k141_117_27 or k141_286_3 or k141_290_27 or k141_315_95 or k141_38_81 or k141_86_41 | -
Murein L,D-carboxypeptidase (murein4p4p) (periplasm) | H2O + Two linked disacharide tetrapeptide murein units (uncrosslinked, middle of chain) → D-Alanine + Two linked disacharide tetrapeptide and tripeptide murein units (uncrosslinked, middle of chain) | periplasm | 3.4.17.13 | k141_238_32 or k141_23_17 or k141_249_30 or k141_258_18 or k141_315_70 | -
Murein L,D-carboxypeptidase (murein4p3p) (periplasm) | H2O + Two linked disacharide tetrapeptide and tripeptide murein units (uncrosslinked, middle of chain) → D-Alanine + Two linked disacharide tripeptide murein units (uncrosslinked, middle of chain) | periplasm | 3.4.17.13 | k141_238_32 or k141_23_17 or k141_249_30 or k141_258_18 or k141_315_70 | -
Murein L,D-carboxypeptidase (murein5p5p) (periplasm) | H2O + Two linked disacharide pentapeptide murein units (uncrosslinked, middle of chain) → D-Alanyl-D-alanine + Two linked disacharide pentapeptide and tripeptide murein units (uncrosslinked, middle of chain) | periplasm | 3.4.17.13 | k141_238_32 or k141_23_17 or k141_249_30 or k141_258_18 or k141_315_70 | -
Murein D,D-carboxypeptidase (murein5p3p) (periplasm) | H2O + Two linked disacharide pentapeptide and tripeptide murein units (uncrosslinked, middle of chain) → D-Alanine + Two linked disacharide tetrapeptide and tripeptide murein units (uncrosslinked, middle of chain) | periplasm | 3.4.16.4 | k141_117_27 or k141_286_3 or k141_290_27 or k141_315_95 or k141_38_81 or k141_86_41 | -
Murein polymerizing transglycosylase 2 (three linked units) | Two linked disacharide pentapeptide murein units (uncrosslinked, middle of chain) [periplasm] + Undecaprenyl-diphospho-N-acetylmuramoyl-(N-acetylglucosamine)-L-ala-D-glu-meso-2,6-diaminopimeloyl-D-ala-D-ala [cytosol] → H+ [cytosol] + Three linked disacharide pentapeptide murein units (uncrosslinked, middle of chain) [periplasm] + Undecaprenyl diphosphate [cytosol] | several | - | k141_142_66 or k141_226_53 or k141_26_16 or (k141_142_66 and k141_238_77) or (k141_226_53 and k141_238_77) or (k141_238_77 and k141_26_16) or (k141_142_66 and k141_238_77 and k141_312_23) or (k141_226_53 and k141_238_77 and k141_312_23) or (k141_238_77 and k141_26_16 and k141_312_23) or (k141_238_77 and k141_312_23 and k141_86_15) | -
Murein crosslinking transpeptidase 1A:(A2pm->D-ala) (periplasm) | Three linked disacharide pentapeptide murein units (uncrosslinked, middle of chain) → 2 D-Alanine + Three disacharide linked murein units (pentapeptide crosslinked tetrapeptide (A2pm->D-ala) tetrapeptide corsslinked tetrapeptide (A2pm->D-ala)) (middle of chain) | periplasm | - | k141_226_53 or k141_26_16 or k141_286_6 or k141_312_28 or (k141_226_53 and k141_286_6 and k141_312_28) or (k141_26_16 and k141_286_6 and k141_312_28) | -
Murein D,D-carboxypeptidase (murein5px4px4p) (periplasm) | H2O + Three disacharide linked murein units (pentapeptide crosslinked tetrapeptide (A2pm->D-ala) tetrapeptide corsslinked tetrapeptide (A2pm->D-ala)) (middle of chain) → D-Alanine + Three disacharide linked murein units (tetrapeptide crosslinked tetrapeptide (A2pm->D-ala) & tetrapeptide corsslinked tetrapeptide (A2pm->D-ala)) (middle of chain) | periplasm | 3.4.16.4 | k141_117_27 or k141_286_3 or k141_290_27 or k141_315_95 or k141_38_81 or k141_86_41 | -